A KEGG organism pathway
Organism: Arthrobacter sp. ATA002 (Prokaryotes > Bacteria > Actinomycetota > Arthrobacter)
The steps and any description are KEGG's general ones. This genome's genes are matched to them by orthology.
Only part of this genome's gene assignments is listed here.

Reactions:
* Acetyl-[acyl-carrier protein] + Malonyl-[acyl-carrier protein] => Acetoacetyl-[acp]. Acetyl-[acyl-carrier protein] + Malonyl-[acyl-carrier protein] <=> Acetoacetyl-[acp] + CO2 + Acyl-carrier protein (R04355, EC 2.3.1.179). Catalysed by 3-oxoacyl-[acyl-carrier-protein] synthase II: fabF (OL239_07505).
* Acetoacetyl-[acp] <=> (3R)-3-Hydroxybutanoyl-[acyl-carrier protein]. (3R)-3-Hydroxybutanoyl-[acyl-carrier protein] + NADP+ <=> Acetoacetyl-[acp] + NADPH + H+ (R04533, EC 1.1.1.100). Catalysed by 3-oxoacyl-[acyl-carrier protein] reductase: OL239_06310, OL239_09075.
* Butyryl-[acp] + Malonyl-[acyl-carrier protein] => 3-Oxohexanoyl-[acp]. Butyryl-[acp] + Malonyl-[acyl-carrier protein] <=> 3-Oxohexanoyl-[acp] + CO2 + Acyl-carrier protein (R04952, EC 2.3.1.179). Catalysed by 3-oxoacyl-[acyl-carrier-protein] synthase II: fabF.
* 3-Oxohexanoyl-[acp] <=> (3R)-3-Hydroxyhexanoyl-[acyl-carrier protein]. (3R)-3-Hydroxyhexanoyl-[acyl-carrier protein] + NADP+ <=> 3-Oxohexanoyl-[acp] + NADPH + H+ (R04953, EC 1.1.1.100). Catalysed by 3-oxoacyl-[acyl-carrier protein] reductase: OL239_06310, OL239_09075.
* Hexanoyl-[acp] + Malonyl-[acyl-carrier protein] => 3-Oxooctanoyl-[acp]. Hexanoyl-[acp] + Malonyl-[acyl-carrier protein] <=> 3-Oxooctanoyl-[acp] + CO2 + Acyl-carrier protein (R04957, EC 2.3.1.179). Catalysed by 3-oxoacyl-[acyl-carrier-protein] synthase II: fabF.
* 3-Oxooctanoyl-[acp] <=> (3R)-3-Hydroxyoctanoyl-[acyl-carrier protein]. (3R)-3-Hydroxyoctanoyl-[acyl-carrier protein] + NADP+ <=> 3-Oxooctanoyl-[acp] + NADPH + H+ (R04536, EC 1.1.1.100). Catalysed by 3-oxoacyl-[acyl-carrier protein] reductase: OL239_06310, OL239_09075.
* Octanoyl-[acp] + Malonyl-[acyl-carrier protein] => 3-Oxodecanoyl-[acp]. Octanoyl-[acp] + Malonyl-[acyl-carrier protein] <=> 3-Oxodecanoyl-[acp] + CO2 + Acyl-carrier protein (R04960, EC 2.3.1.179). Catalysed by 3-oxoacyl-[acyl-carrier-protein] synthase II: fabF.
* 3-Oxodecanoyl-[acp] <=> (3R)-3-Hydroxydecanoyl-[acyl-carrier protein]. (3R)-3-Hydroxydecanoyl-[acyl-carrier protein] + NADP+ <=> 3-Oxodecanoyl-[acp] + NADPH (R04534, EC 1.1.1.100). Catalysed by 3-oxoacyl-[acyl-carrier protein] reductase: OL239_06310, OL239_09075.
* Decanoyl-[acp] + Malonyl-[acyl-carrier protein] => 3-Oxododecanoyl-[acp]. Decanoyl-[acp] + Malonyl-[acyl-carrier protein] <=> 3-Oxododecanoyl-[acp] + CO2 + Acyl-carrier protein (R04963, EC 2.3.1.179). Catalysed by 3-oxoacyl-[acyl-carrier-protein] synthase II: fabF.
* 3-Oxododecanoyl-[acp] <=> (3R)-3-Hydroxydodecanoyl-[acyl-carrier protein]. (3R)-3-Hydroxydodecanoyl-[acyl-carrier protein] + NADP+ <=> 3-Oxododecanoyl-[acp] + NADPH + H+ (R04964, EC 1.1.1.100). Catalysed by 3-oxoacyl-[acyl-carrier protein] reductase: OL239_06310, OL239_09075.
* Dodecanoyl-[acyl-carrier protein] + Malonyl-[acyl-carrier protein] => 3-Oxotetradecanoyl-[acp]. Dodecanoyl-[acyl-carrier protein] + Malonyl-[acyl-carrier protein] <=> 3-Oxotetradecanoyl-[acp] + CO2 + Acyl-carrier protein (R04726, EC 2.3.1.179). Catalysed by 3-oxoacyl-[acyl-carrier-protein] synthase II: fabF.
* 3-Oxotetradecanoyl-[acp] <=> (3R)-3-Hydroxytetradecanoyl-[acyl-carrier protein]. (3R)-3-Hydroxytetradecanoyl-[acyl-carrier protein] + NADP+ <=> 3-Oxotetradecanoyl-[acp] + NADPH + H+ (R04566, EC 1.1.1.100). Catalysed by 3-oxoacyl-[acyl-carrier protein] reductase: OL239_06310, OL239_09075.
* Tetradecanoyl-[acp] + Malonyl-[acyl-carrier protein] => 3-Oxohexadecanoyl-[acp]. Tetradecanoyl-[acp] + Malonyl-[acyl-carrier protein] <=> 3-Oxohexadecanoyl-[acp] + CO2 + Acyl-carrier protein (R04968, EC 2.3.1.179). Catalysed by 3-oxoacyl-[acyl-carrier-protein] synthase II: fabF.
* 3-Oxohexadecanoyl-[acp] <=> (3R)-3-Hydroxypalmitoyl-[acyl-carrier protein]. (3R)-3-Hydroxypalmitoyl-[acyl-carrier protein] + NADP+ <=> 3-Oxohexadecanoyl-[acp] + NADPH + H+ (R04543, EC 1.1.1.100). Catalysed by 3-oxoacyl-[acyl-carrier protein] reductase: OL239_06310, OL239_09075.
* Hexadecanoic acid => Palmitoyl-CoA. ATP + Hexadecanoic acid + CoA <=> AMP + Palmitoyl-CoA + Diphosphate (R01280, EC 6.2.1.3). Catalysed by long-chain-fatty-acid---CoA ligase: OL239_15175.
* Acyl-[acyl-carrier protein] + Malonyl-[acyl-carrier protein] => 3-Oxoacyl-[acyl-carrier protein]. Acyl-[acyl-carrier protein] + Malonyl-[acyl-carrier protein] <=> 3-Oxoacyl-[acyl-carrier protein] + CO2 + Acyl-carrier protein (R02768, EC 2.3.1.179). Catalysed by 3-oxoacyl-[acyl-carrier-protein] synthase II: fabF.
* 3-Oxoacyl-[acyl-carrier protein] <=> (3R)-3-Hydroxyacyl-[acyl-carrier protein]. (3R)-3-Hydroxyacyl-[acyl-carrier protein] + NADP+ <=> 3-Oxoacyl-[acyl-carrier protein] + NADPH + H+ (R02767, EC 1.1.1.100). Catalysed by 3-oxoacyl-[acyl-carrier protein] reductase: OL239_06310, OL239_09075.
* Hexadecanoyl-[acp] + Malonyl-[acyl-carrier protein] => 3-Oxostearoyl-[acp]. Hexadecanoyl-[acp] + Malonyl-[acyl-carrier protein] <=> 3-Oxostearoyl-[acp] + Acyl-carrier protein + CO2 (R07762, EC 2.3.1.179). Catalysed by 3-oxoacyl-[acyl-carrier-protein] synthase II: fabF.
* 3-Oxostearoyl-[acp] <=> (3R)-3-Hydroxyoctadecanoyl-[acyl-carrier protein]. 3-Oxostearoyl-[acp] + NADPH + H+ <=> (3R)-3-Hydroxyoctadecanoyl-[acyl-carrier protein] + NADP+ (R07763, EC 1.1.1.100). Catalysed by 3-oxoacyl-[acyl-carrier protein] reductase: OL239_06310, OL239_09075.
* Long-chain fatty acid => Long-chain acyl-CoA. ATP + Long-chain fatty acid + CoA <=> AMP + Diphosphate + Long-chain acyl-CoA (R00390, EC 6.2.1.3). Catalysed by long-chain-fatty-acid---CoA ligase: OL239_15175.

The pathway described above: Fatty acid biosynthesis - Arthrobacter sp. ATA002
KEGG pathway arta00061
Class: Metabolism > Lipid metabolism

Modules complete in this genome:
* beta-Oxidation, acyl-CoA synthesis (M00086)
